AGORA2 Streptococcus thermophilus CNRZ1066: Heme synthesis
Organism: Streptococcus thermophilus CNRZ1066
7 reactions and 2 genes.

1. Ferrochelatase, Cytosol (FCLTc)
   Fe2+ + Protoporphyrin => 2 H+ + Protoheme  (cytosol)
   Genes: STR_RS04605
   MetaNetX MNXR70157

2. glutamate-1-semialdehyde aminotransferase (G1SAT), EC 5.4.3.8
   L-Glutamate 1-semialdehyde <=> 5-Amino-4-oxopentanoate  (cytosol)
   MetaNetX MNXR2422

3. Porphobilinogen Synthase (PPBNGS), EC 4.2.1.24
   2 5-Amino-4-oxopentanoate => 2 H2O + H+ + Porphobilinogen  (cytosol)
   Rhea 24067; KEGG R00036; MetaNetX MNXR103095

4. Hydroxymethylbilane Synthase (HMBS), EC 2.5.1.61, 4.3.1.8
   H2O + 4 Porphobilinogen => Hydroxymethylbilane + 4 Ammonium  (cytosol)
   Rhea 13188; KEGG R00084; MetaNetX MNXR100658

5. Uroporphyrinogen-Iii Synthase (UPP3S), EC 4.2.1.75
   Hydroxymethylbilane => H2O + Uroporphyrinogen III  (cytosol)
   KEGG R03165; MetaNetX MNXR105139

6. Uroporphyrinogen Decarboxylase (Uroporphyrinogen Iii) (UPPDC1), EC 4.1.1.37
   4 H+ + Uroporphyrinogen III => 4 CO2 + Coproporphyrinogen III  (cytosol)
   KEGG R03197; MetaNetX MNXR105140

7. Coproporphyrinogen Oxidase (O2 Required) (CPPPGO), EC 1.3.3.3
   Coproporphyrinogen III + 2 H+ + O2 => 2 CO2 + 2 H2O + Protoporphyrinogen IX  (cytosol)
   Genes: STR_RS05855
   Rhea 18260; KEGG R03220; MetaNetX MNXR96880

Genes: STR_RS05855, STR_RS04605